One subsystem of Model Exported from COBRA Toolbox (emilpaulitz/PCM), a genome-scale metabolic model of an organism or community that the file does not name: 3 reactions and 2 genes.

1. 1D-myo-inositol-3-phosphate lyase (isomerizing), EC 5.5.1.4
   D-Glucose 6-phosphate + 0.448643 prot_standard -> 1D-myo-Inositol 3-phosphate  (chloroplast)

2. 1D-myo-inositol 3-phosphate phosphohydrolase, EC 3.1.3.25
   H2O, water + 1D-myo-Inositol 3-phosphate + 0.0419206 prot_Q94F00 -> Orthophosphate + 2 H+, proton + myo-Inositol  (chloroplast)
   Genes: At1g31190
   Note: Imported from aragem model, gpr from Uniprot

3. 1D-myo-inositol 3-phosphate phosphohydrolase, EC 3.1.3.25
   H2O, water + 1D-myo-Inositol 3-phosphate + 0.03963 prot_Q6NPM8 -> Orthophosphate + 2 H+, proton + myo-Inositol  (chloroplast)
   Genes: At4g39120
   Note: Imported from aragem model, gpr from Uniprot

Subsystem: MetaCyc:myo-inositol biosynthesis